One subsystem of Path2Models BMID000000140421, a genome-scale metabolic model of Acidithiobacillus ferrooxidans (strain ATCC 53993): 8 reactions and 8 genes.
The model assigns no subsystems; reactions are grouped by the KEGG pathway of their KEGG reaction, so a group may be only a fragment of its pathway. Arrows are two-way because the pipeline did not curate directions.

- glycerone phosphate <=> D-glyceraldehyde 3-phosphate in the intracellular. D-glyceraldehyde-3-phosphate aldose-ketose-isomerase (EC 5.3.1.1), encoded by Lferr_2259 or MetaCyc_GHE0_2304_MONOMER.
- H2O + 1D-myo-inositol 4-phosphate(2-) <=> myo-inositol + phosphate in the intracellular. 1D-myo-Inositol 4-phosphate phosphohydrolase (EC 3.1.3.25), encoded by Lferr_0818 or Lferr_2855 or MetaCyc_GHE0_834_MONOMER or MetaCyc_GHE0_2910_MONOMER.
- H2O + 1D-myo-inositol 3-phosphate(2-) <=> myo-inositol + phosphate in the intracellular. 1D-myo-Inositol 3-phosphate phosphohydrolase (EC 3.1.3.25), encoded by Lferr_0818 or Lferr_2855 or MetaCyc_GHE0_834_MONOMER or MetaCyc_GHE0_2910_MONOMER.
- H2O + 1D-myo-inositol 1-phosphate(2-) <=> myo-inositol + phosphate in the intracellular. 1D-myo-Inositol 1-phosphate phosphohydrolase (EC 3.1.3.25), encoded by Lferr_0818 or Lferr_2855.
- H2O + a 1-phosphatidyl-1D-myo-inositol <=> 1,2-diacyl-sn-glycerol + 1D-myo-inositol 1-phosphate(2-) in the intracellular. 1-Phosphatidyl-D-myo-inositol inositolphosphohydrolase (EC 3.1.4.3, 4.6.1.13), encoded by Lferr_1914.
- H2O + 1-phosphatidyl-1D-myo-inositol 3,4-bisphosphate <=> H(+) + 1D-myo-inositol 1,4,5-trisphosphate + 1,2-diacyl-sn-glycerol in the intracellular. 1-Phosphatidyl-1D-myo-inositol-4,5-bisphosphate inositoltrisphosphohydrolase (EC 3.1.4.11), no gene assigned.
- beta-D-glucose 6-phosphate(2-) <=> 1D-myo-inositol 3-phosphate(2-) in the intracellular. 1D-myo-inositol-3-phosphate lyase (isomerizing) (EC 5.5.1.4), no gene assigned.
- H2O + 1D-myo-inositol hexakisphosphate <=> 1D-myo-inositol 1,2,3,5,6-pentakisphosphate(10-) + phosphate in the intracellular. myo-inositol-hexakisphosphate 4-phosphohydrolase (EC 3.1.3.26, 3.1.3.62), encoded by MetaCyc_GHE0_1770_MONOMER.

Genes: Lferr_2259, MetaCyc_GHE0_2304_MONOMER, Lferr_0818, Lferr_2855, MetaCyc_GHE0_834_MONOMER, MetaCyc_GHE0_2910_MONOMER, Lferr_1914, MetaCyc_GHE0_1770_MONOMER

Subsystem: Inositol phosphate metabolism